Pyruvate metabolism in Lacticaseibacillus paracasei subsp. paracasei 8700:2
Subsystem of Lactobacillus paracasei subsp. paracasei 8700:2 (Tjmoutinho/Lactobacillus), a genome-scale metabolic model of Lacticaseibacillus paracasei subsp. paracasei 8700:2. It holds 11 reactions and 20 genes.
The model file names no subsystems; reactions are grouped by the subsystem or pathway that their identifiers have in BiGG, VMH, KEGG or MetaCyc, so a group may be only a fragment of its pathway.

- 2 Cytochrome c3+ + D-Lactate ⇌ Pyruvate + 2 H+ + 2 Cytochrome c2+ in the cytosol. (R)-Lactate:ferricytochrome-c 2-oxidoreductase (EC 1.1.2.4), encoded by 537973_._8_._peg_._1282 or 537973_._8_._peg_._2163.
- O2 + Phosphate + Pyruvate + H+ → CO2 + H2O2 + Acetylphosphate in the cytosol. Pyruvate:oxygen 2-oxidoreductase (phosphorylating) (EC 1.2.3.3), encoded by 537973_._8_._peg_._2149 or 537973_._8_._peg_._811.
- NAD + D-Lactate ⇌ NADH + Pyruvate + H+ in the cytosol. (R)-Lactate:NAD+ oxidoreductase (EC 1.1.1.28), encoded by (537973_._8_._peg_._1282 or 537973_._8_._peg_._2163) or (537973_._8_._peg_._1282 or 537973_._8_._peg_._2163).
- 2 Cytochrome c3+ + L-Lactate ⇌ Pyruvate + 2 H+ + 2 Cytochrome c2+ in the cytosol. (S)-Lactate:ferricytochrome-c 2-oxidoreductase (EC 1.1.2.3), encoded by 537973_._8_._peg_._1051 or 537973_._8_._peg_._1415 or 537973_._8_._peg_._195 or 537973_._8_._peg_._2562.
- ATP + Phosphate + Pyruvate ⇌ PPi + AMP + Phosphoenolpyruvate + 2 H+ in the cytosol. ATP:pyruvate,phosphate phosphotransferase (EC 2.7.9.1), encoded by 537973_._8_._peg_._1846.
- Acetyl-CoA + Formate ⇌ CoA + Pyruvate in the cytosol. Acetyl-CoA:formate C-acetyltransferase (EC 2.3.1.54), encoded by 537973_._8_._peg_._97 or 537973_._8_._peg_._95.
- Oxaloacetate + H+ → CO2 + Pyruvate in the cytosol. oxaloacetate carboxy-lyase (pyruvate-forming) (EC 1.1.1.38, 1.1.1.40, 4.1.1.112), encoded by 537973_._8_._peg_._1731 or 537973_._8_._peg_._1739 or 537973_._8_._peg_._1738 or 537973_._8_._peg_._13.
- H2O + NAD + L-Lactaldehyde ⇌ NADH + 2 H+ + L-Lactate in the cytosol. (S)-lactaldehyde:NAD+ oxidoreductase (EC 1.2.1.-, 1.2.1.21, 1.2.1.22), encoded by 537973_._8_._peg_._1912.
- L-Lactate ⇌ Formate + Acetaldehyde in the cytosol. (S)-lactate acetaldehyde-lyase (formate-forming) (EC 4.1.2.36), encoded by 537973_._8_._peg_._1153 or 537973_._8_._peg_._2315.
- NAD + L-Malate → NADH + CO2 + Pyruvate in the cytosol. (S)-malate:NAD+ oxidoreductase (decarboxylating) (EC 1.1.1.38, 1.1.1.39), encoded by 537973_._8_._peg_._2672.
- NADP + L-Malate → NADPH + CO2 + Pyruvate in the cytosol. (S)-Malate:NADP+ oxidoreductase(oxaloacetate-decarboxylating) (EC 1.1.1.40), encoded by 537973_._8_._peg_._1701.

Genes: 537973_._8_._peg_._2149, 537973_._8_._peg_._811, 537973_._8_._peg_._1282, 537973_._8_._peg_._2163, 537973_._8_._peg_._1731, 537973_._8_._peg_._1739, 537973_._8_._peg_._1738, 537973_._8_._peg_._13, 537973_._8_._peg_._1051, 537973_._8_._peg_._1415, 537973_._8_._peg_._195, 537973_._8_._peg_._2562, 537973_._8_._peg_._1912, 537973_._8_._peg_._1846, 537973_._8_._peg_._2672, 537973_._8_._peg_._1701, 537973_._8_._peg_._1153, 537973_._8_._peg_._2315, 537973_._8_._peg_._97, 537973_._8_._peg_._95